One subsystem of AGORA2 Streptococcus pneumoniae GA02714, a genome-scale metabolic model of Streptococcus pneumoniae GA02714, version 2.01: 123 reactions and 15 genes.

reaction | equation | compartment | EC | gene rule | PMID
14-methyl-hexa-decanoyl-ACP[acyl-carrier-protein] transferase | 14-methyl-hexa-decanoyl-ACP + CoA <=> acyl carrier protein + fa12coa,Anteiso-C17:0 CoA Anteisoheptadecanoyl-CoA | cytosol | 2.3.1.180 | CN53_RS05915 | -
2-methylbutanoyl-CoA[acyl-carrier-protein] transferase | 2-methylbutanoyl-CoA(4-) + acyl carrier protein <=> 2-methylbutanoyl-ACP,2-methylbutyryl-ACP + CoA | cytosol | 2.3.1.180 | CN53_RS05915 | -
12-methyl-tetra-decanoyl-ACP[acyl-carrier-protein] transferase | 12-methyl-tetra-decanoyl-ACP + CoA <=> acyl carrier protein + fa4coa,Anteiso-C15:0 CoA Anteisopentadecanoyl-CoA | cytosol | 2.3.1.180 | CN53_RS05915 | -
2-methylpropionyl-CoA[acyl-carrier-protein] transferase | acyl carrier protein + isobutyryl-CoA(4-) <=> 2-methylpropionyl-ACP,isobutyryl-ACP + CoA | cytosol | 2.3.1.180 | CN53_RS05915 | -
14-methyl-pentadecanoyl-ACP[acyl-carrier-protein] transferase | 14-methyl-pentadecanoyl-ACP + CoA <=> acyl carrier protein + fa6coa,Iso-C16:0 CoA Isohexadecanoyl-CoA | cytosol | 2.3.1.180 | CN53_RS05915 | -
15-methyl-hexa-decanoyl-ACP[acyl-carrier-protein] transferase | 15-methyl-hexa-decanoyl-ACP + CoA <=> acyl carrier protein + fa11coa, Iso-C17:0 CoA Isoheptadecanoyl-CoA | cytosol | 2.3.1.180 | CN53_RS05915 | -
13-methyl-tetra-decanoyl-ACP[acyl-carrier-protein] transferase | 13-methyl-tetra-decanoyl-ACP + CoA <=> acyl carrier protein + fa3coa,Iso-C15:0 CoA Isopentadecanoyl-CoA | cytosol | 2.3.1.180 | CN53_RS05915 | -
12-methyl-tridecanoyl-ACP[acyl-carrier-protein] transferase | 12-methyl-tridecanoyl-ACP + CoA <=> acyl carrier protein + fa1coa,Iso-C14:0 CoA Isotetradecanoyl-CoA | cytosol | 2.3.1.180 | CN53_RS05915 | -
3-methylbutanoyl-CoA[acyl-carrier-protein] transferase | acyl carrier protein + Isovaleryl-CoA <=> 3-methylbutanoyl-ACP,isovaleryl-ACP + CoA | cytosol | 2.3.1.180 | CN53_RS05915 | -
hexadecanoyl-ACP[acyl-carrier-protein] transferase | CoA + Palmitoyl-ACP (n-C16:0ACP) <=> acyl carrier protein + Palmitoyl-CoA (n-C16:0CoA) | cytosol | 2.3.1.180 | CN53_RS05915 | -
stearyl-ACP[acyl-carrier-protein] transferase | CoA + Octadecanoyl-ACP (n-C18:0ACP) <=> acyl carrier protein + Stearoyl-CoA (n-C18:0CoA) | cytosol | 2.3.1.180 | CN53_RS05915 | -
tetradecanoyl-ACP[acyl-carrier-protein] transferase | CoA + Myristoyl-ACP (n-C14:0ACP) <=> acyl carrier protein + Tetradecanoyl-CoA (n-C14:0CoA) | cytosol | 2.3.1.180 | CN53_RS05915 | -
myristoyl-1-acylglycerol-3-phosphate O-acyltransferase | 1-tetradecanoyl-sn-glycerol 3-phosphate + Tetradecanoyl-CoA (n-C14:0CoA) => CoA + 1,2-ditetradecanoyl-sn-glycerol 3-phosphate | cytosol | 2.3.1.51 | CN53_RS11680 | -
CDP-diacylglycerol synthetase (n-C14:0) | CTP + H+ + 1,2-ditetradecanoyl-sn-glycerol 3-phosphate => CDP-1,2-ditetradecanoylglycerol + Diphosphate | cytosol | 2.7.7.41 | CN53_RS05135 | -
Phosphatidylglycerol synthase (n-C14:0) | CDP-1,2-ditetradecanoylglycerol + Glycerol 3-phosphate => CMP + H+ + Phosphatidylglycerophosphate (ditetradecanoyl, n-C14:0) | cytosol | 2.7.8.5 | CN53_RS14785 | -
phosphatidylglycerol phosphate phosphatase (n-C14:0) | H2O + Phosphatidylglycerophosphate (ditetradecanoyl, n-C14:0) => Phosphatidylglycerol (ditetradecanoyl, n-C14:0) + phosphate | cytosol | 3.1.3.27 | CN53_RS07890 | -
myristoyl-cardiolipin synthase | 2 Phosphatidylglycerol (ditetradecanoyl, n-C14:0) <=> cardiolipin (tetratetradecanoyl, n-C14:0) + Glycerol | cytosol | 2.7.8.- | CN53_RS04825 | -
palmitoyl-cardiolipin synthase | 2 Phosphatidylglycerol (dihexadecanoyl, n-C16:0) <=> cardiolipin (tetrahexadecanoyl, n-C16:0) + Glycerol | cytosol | 2.7.8.- | CN53_RS04825 | -
stearoyl-cardiolipin synthase | 2 Phosphatidylglycerol (dioctadecanoyl, n-C18:0) <=> cardiolipin (tetraoctadecanoyl, n-C18:0) + Glycerol | cytosol | 2.7.8.- | CN53_RS04825 | -
anteisopentadecanoyl-cardiolipin synthase | 2 Phosphatidylglycerol (12-methyl-tetradecanoyl, anteiso-C15) <=> cardiolipin (12-methyl-tetradecanoyl, anteiso-C15) + Glycerol | cytosol | 2.7.8.- | CN53_RS04825 | -
anteisoheptadecanoyl-cardiolipin synthase | 2 Phosphatidylglycerol (14-methyl-hexadecanoyl, anteiso-C17) <=> cardiolipin (14-methyl-hexadecanoyl, anteiso-C17) + Glycerol | cytosol | 2.7.8.- | CN53_RS04825 | -
isotetradecanoyl-cardiolipin synthase | 2 Phosphatidylglycerol (12-methyltridecanoyl, iso-C14) <=> cardiolipin (12-methyl-tridecanoyl, iso-C14) + Glycerol | cytosol | 2.7.8.- | CN53_RS04825 | -
isopentadecanoyl-cardiolipin synthase | 2 Phosphatidylglycerol (13-methyltetradecanoyl, iso-C15) <=> cardiolipin (13-methyl-tetradecanoyl, iso-C15) + Glycerol | cytosol | 2.7.8.- | CN53_RS04825 | -
isohexadecanoyl-cardiolipin synthase | 2 Phosphatidylglycerol (14-methylpentadecanoyl, iso-C16) <=> cardiolipin (14-methyl-pentadecanoyl, iso-C16) + Glycerol | cytosol | 2.7.8.- | CN53_RS04825 | -
isoheptadecanoyl-cardiolipin synthase | 2 Phosphatidylglycerol (15-methyl-hexadecanoyl, iso-C17) <=> cardiolipin (15-methyl-hexadecanoyl, iso-C17) + Glycerol | cytosol | 2.7.8.- | CN53_RS04825 | -
Glycerol dehydrogenase | Glycerol + NAD+ => glycerone + H+ + NADH | cytosol | 1.1.1.6 | CN53_RS05100 | -
Glycerol Kinase | ATP + Glycerol => ADP + Glycerol 3-phosphate + H+ | cytosol | 2.7.1.30 | CN53_RS14620 | -
glycerol-3-phosphate acyltransferase (C12:0) | Dodecanoyl-ACP (n-C12:0ACP) + Glycerol 3-phosphate => 1-acyl-sn-glycerol 3-phosphate(2-) + acyl carrier protein | cytosol | 2.3.1.15 | CN53_RS08005 and CN53_RS04105 | -
1-tetradecanoyl-sn-glycerol 3-phosphate O-acyltransferase (n-C12:0) | 1-acyl-sn-glycerol 3-phosphate(2-) + Dodecanoyl-ACP (n-C12:0ACP) => acyl carrier protein + 1,2-didodecanoyl-sn-glycerol 3-phosphate | cytosol | 2.3.1.51 | CN53_RS11680 | -
CDP-diacylglycerol synthetase (n-C12:0) | CTP + H+ + 1,2-didodecanoyl-sn-glycerol 3-phosphate => CDP-1,2-didodecanoylglycerol + Diphosphate | cytosol | 2.7.7.41 | CN53_RS05135 | -
Phosphatidylglycerol synthase (n-C12:0) | CDP-1,2-didodecanoylglycerol + Glycerol 3-phosphate => CMP + H+ + Phosphatidylglycerophosphate (didodecanoyl, n-C12:0) | cytosol | 2.7.8.5 | CN53_RS14785 | -
phosphatidylglycerol phosphate phosphatase (n-C14:0) | H2O + Phosphatidylglycerophosphate (didodecanoyl, n-C12:0) => Phosphatidylglycerol (didodecanoyl, n-C12:0) + phosphate | cytosol | 3.1.3.27 | CN53_RS07890 | -
glycerol-3-phosphate acyltransferase (C14:0) | Glycerol 3-phosphate + Myristoyl-ACP (n-C14:0ACP) => 1-tetradecanoyl-sn-glycerol 3-phosphate + acyl carrier protein | cytosol | 2.3.1.15 | CN53_RS08005 and CN53_RS04105 | -
1-tetradecanoyl-sn-glycerol 3-phosphate O-acyltransferase (n-C14:0) | 1-tetradecanoyl-sn-glycerol 3-phosphate + Myristoyl-ACP (n-C14:0ACP) => acyl carrier protein + 1,2-ditetradecanoyl-sn-glycerol 3-phosphate | cytosol | 2.3.1.51 | CN53_RS11680 | -
glycerol-3-phosphate acyltransferase (C14:1) | Glycerol 3-phosphate + cis-tetradec-7-enoyl-[acyl-carrier protein] (n-C14:1) => 1-tetradec-7-enoyl-sn-glycerol 3-phosphate + acyl carrier protein | cytosol | 2.3.1.15 | CN53_RS08005 and CN53_RS04105 | -
1-tetradec-7-enoyl-sn-glycerol 3-phosphate O-acyltransferase (n-C14:1) | 1-tetradec-7-enoyl-sn-glycerol 3-phosphate + cis-tetradec-7-enoyl-[acyl-carrier protein] (n-C14:1) => acyl carrier protein + 1,2-ditetradec-7-enoyl-sn-glycerol 3-phosphate | cytosol | 2.3.1.51 | CN53_RS11680 | -
CDP-diacylglycerol synthetase (n-C14:1) | CTP + H+ + 1,2-ditetradec-7-enoyl-sn-glycerol 3-phosphate => CDP-1,2-ditetradec-7-enoylglycerol + Diphosphate | cytosol | 2.7.7.41 | CN53_RS05135 | -
Phosphatidylglycerol synthase (n-C14:1) | CDP-1,2-ditetradec-7-enoylglycerol + Glycerol 3-phosphate => CMP + H+ + Phosphatidylglycerophosphate (ditetradec-7-enoyl, n-C14:1) | cytosol | 2.7.8.5 | CN53_RS14785 | -
phosphatidylglycerol phosphate phosphatase (n-C14:1) | H2O + Phosphatidylglycerophosphate (ditetradec-7-enoyl, n-C14:1) => Phosphatidylglycerol (ditetradec-7-enoyl, n-C14:1) + phosphate | cytosol | 3.1.3.27 | CN53_RS07890 | -
glycerol-3-phosphate acyltransferase (C16:0) | Glycerol 3-phosphate + Palmitoyl-ACP (n-C16:0ACP) => 1-hexadecanoyl-sn-glycerol 3-phosphate + acyl carrier protein | cytosol | 2.3.1.15 | CN53_RS08005 and CN53_RS04105 | -
palmitoyl-1-acylglycerol-3-phosphate O-acyltransferase | 1-hexadecanoyl-sn-glycerol 3-phosphate + Palmitoyl-CoA (n-C16:0CoA) => CoA + 1,2-dihexadecanoyl-sn-glycerol 3-phosphate | cytosol | 2.3.1.51 | CN53_RS11680 | -
CDP-diacylglycerol synthetase (n-C16:0) | CTP + H+ + 1,2-dihexadecanoyl-sn-glycerol 3-phosphate => CDP-1,2-dihexadecanoylglycerol + Diphosphate | cytosol | 2.7.7.41 | CN53_RS05135 | -
Phosphatidylglycerol synthase (n-C16:0) | CDP-1,2-dihexadecanoylglycerol + Glycerol 3-phosphate => CMP + H+ + Phosphatidylglycerophosphate (dihexadecanoyl, n-C16:0) | cytosol | 2.7.8.5 | CN53_RS14785 | -
phosphatidylglycerol phosphate phosphatase (n-C16:0) | H2O + Phosphatidylglycerophosphate (dihexadecanoyl, n-C16:0) => Phosphatidylglycerol (dihexadecanoyl, n-C16:0) + phosphate | cytosol | 3.1.3.27 | CN53_RS07890 | -
1-hexadecanoyl-sn-glycerol 3-phosphate O-acyltransferase (n-C16:0) | 1-hexadecanoyl-sn-glycerol 3-phosphate + Palmitoyl-ACP (n-C16:0ACP) => acyl carrier protein + 1,2-dihexadecanoyl-sn-glycerol 3-phosphate | cytosol | 2.3.1.51 | CN53_RS11680 | -
glycerol-3-phosphate acyltransferase (C16:1) | Glycerol 3-phosphate + cis-hexadec-9-enoyl-[acyl-carrier protein] (n-C16:1) => 1-hexadec-9-enoyl-sn-glycerol 3-phosphate + acyl carrier protein | cytosol | 2.3.1.15 | CN53_RS08005 and CN53_RS04105 | -
1-hexadec-7-enoyl-sn-glycerol 3-phosphate O-acyltransferase (n-C16:1) | 1-hexadec-9-enoyl-sn-glycerol 3-phosphate + cis-hexadec-9-enoyl-[acyl-carrier protein] (n-C16:1) => acyl carrier protein + 1,2-dihexadec-9-enoyl-sn-glycerol 3-phosphate | cytosol | 2.3.1.51 | CN53_RS11680 | -
CDP-diacylglycerol synthetase (n-C16:1) | CTP + H+ + 1,2-dihexadec-9-enoyl-sn-glycerol 3-phosphate => CDP-1,2-dihexadec-9-enoylglycerol + Diphosphate | cytosol | 2.7.7.41 | CN53_RS05135 | -
Phosphatidylglycerol synthase (n-C16:1) | CDP-1,2-dihexadec-9-enoylglycerol + Glycerol 3-phosphate => CMP + H+ + Phosphatidylglycerophosphate (dihexadec-9-enoyl, n-C16:1) | cytosol | 2.7.8.5 | CN53_RS14785 | -
phosphatidylglycerol phosphate phosphatase (n-C16:1) | H2O + Phosphatidylglycerophosphate (dihexadec-9-enoyl, n-C16:1) => Phosphatidylglycerol (dihexadec-9-enoyl, n-C16:1) + phosphate | cytosol | 3.1.3.27 | CN53_RS07890 | -
glycerol-3-phosphate acyltransferase (C18:0) | Glycerol 3-phosphate + Octadecanoyl-ACP (n-C18:0ACP) => 1-octadecanoyl-sn-glycerol 3-phosphate + acyl carrier protein | cytosol | 2.3.1.15 | CN53_RS04105 and CN53_RS08005 | -
stearoyl-1-acylglycerol-3-phosphate O-acyltransferase | 1-octadecanoyl-sn-glycerol 3-phosphate + Stearoyl-CoA (n-C18:0CoA) => CoA + 1,2-dioctadecanoyl-sn-glycerol 3-phosphate | cytosol | 2.3.1.51 | CN53_RS11680 | -
CDP-diacylglycerol synthetase (n-C18:0) | CTP + H+ + 1,2-dioctadecanoyl-sn-glycerol 3-phosphate => CDP-1,2-dioctadecanoylglycerol + Diphosphate | cytosol | 2.7.7.41 | CN53_RS05135 | -
Phosphatidylglycerol synthase (n-C18:0) | CDP-1,2-dioctadecanoylglycerol + Glycerol 3-phosphate => CMP + H+ + Phosphatidylglycerophosphate (dioctadecanoyl, n-C18:0) | cytosol | 2.7.8.5 | CN53_RS14785 | -
phosphatidylglycerol phosphate phosphatase (n-C18:0) | H2O + Phosphatidylglycerophosphate (dioctadecanoyl, n-C18:0) => Phosphatidylglycerol (dioctadecanoyl, n-C18:0) + phosphate | cytosol | 3.1.3.27 | CN53_RS07890 | -
Phosphatidylserine syntase (n-C18:0) | CDP-1,2-dioctadecanoylglycerol + L-serine => CMP + H+ + phosphatidylserine (dioctadecanoyl, n-C18:0) | cytosol | 2.7.8.8 | - | -
Phosphatidylserine decarboxylase (n-C18:0) | H+ + phosphatidylserine (dioctadecanoyl, n-C18:0) => CO2 + phosphatidylethanolamine (dioctadecanoyl, n-C18:0) | cytosol | 4.1.1.65 | - | -
Phosphatidate phosphatase (n-C18:0) | H2O + 1,2-dioctadecanoyl-sn-glycerol 3-phosphate => 1,2-Diacyl-sn-glycerol (dioctadecanoyl, n-C18:0) + phosphate | cytosol | 3.1.3.4 | - | -
diacylglycerol kinase (n-C18:0) | 1,2-Diacyl-sn-glycerol (dioctadecanoyl, n-C18:0) + ATP => ADP + H+ + 1,2-dioctadecanoyl-sn-glycerol 3-phosphate | cytosol | 2.7.1.107 | CN53_RS08610 | -
1-octadecanoyl-sn-glycerol 3-phosphate O-acyltransferase (n-C18:0) | 1-octadecanoyl-sn-glycerol 3-phosphate + Octadecanoyl-ACP (n-C18:0ACP) => acyl carrier protein + 1,2-dioctadecanoyl-sn-glycerol 3-phosphate | cytosol | 2.3.1.51 | CN53_RS11680 | -
glycerol-3-phosphate acyltransferase (C18:1) | Glycerol 3-phosphate + cis-octadec-11-enoyl-[acyl-carrier protein] (n-C18:1) => 1-octadec-11-enoyl-sn-glycerol 3-phosphate + acyl carrier protein | cytosol | 2.3.1.15 | CN53_RS04105 and CN53_RS08005 | -
1-octadec-7-enoyl-sn-glycerol 3-phosphate O-acyltransferase (n-C18:1) | 1-octadec-11-enoyl-sn-glycerol 3-phosphate + cis-octadec-11-enoyl-[acyl-carrier protein] (n-C18:1) => acyl carrier protein + 1,2-dioctadec-11-enoyl-sn-glycerol 3-phosphate | cytosol | 2.3.1.51 | CN53_RS11680 | -
CDP-diacylglycerol synthetase (n-C18:1) | CTP + H+ + 1,2-dioctadec-11-enoyl-sn-glycerol 3-phosphate => CDP-1,2-dioctadec-11-enoylglycerol + Diphosphate | cytosol | 2.7.7.41 | CN53_RS05135 | -
Phosphatidylglycerol synthase (n-C18:1) | CDP-1,2-dioctadec-11-enoylglycerol + Glycerol 3-phosphate => CMP + H+ + Phosphatidylglycerophosphate (dioctadec-11-enoyl, n-C18:1) | cytosol | 2.7.8.5 | CN53_RS14785 | -
phosphatidylglycerol phosphate phosphatase (n-C18:1) | H2O + Phosphatidylglycerophosphate (dioctadec-11-enoyl, n-C18:1) => Phosphatidylglycerol (dioctadec-11-enoyl, n-C18:1) + phosphate | cytosol | 3.1.3.27 | CN53_RS07890 | -
anteisopentadecanoyl-glycerol-3-phosphate O-acyltransferase | fa4coa,Anteiso-C15:0 CoA Anteisopentadecanoyl-CoA + Glycerol 3-phosphate + H+ => 1-anteisopentadecanoyl-sn-glycerol 3-phosphate (12-methyl-tetradecanoyl, anteiso-C15) + CoA | cytosol | 2.3.1.15 | CN53_RS04105 and CN53_RS08005 | -
anteisopentadecanoyl-1-acylglycerol-3-phosphate O-acyltransferase | 1-anteisopentadecanoyl-sn-glycerol 3-phosphate (12-methyl-tetradecanoyl, anteiso-C15) + fa4coa,Anteiso-C15:0 CoA Anteisopentadecanoyl-CoA => CoA + H+ + 1,2-dianteisopentadecanoyl-sn-glycerol 3-phosphate (12-methyl-tetradecanoyl, anteiso-C15) | cytosol | 2.3.1.51 | CN53_RS11680 | -
anteisopentadecanoyl-phosphatidate cytidylyltransferase | CTP + H+ + 1,2-dianteisopentadecanoyl-sn-glycerol 3-phosphate (12-methyl-tetradecanoyl, anteiso-C15) => CDP-1,2-dianteisopentadecanoylglycerol (12-methyl-tetradecanoyl, anteiso-C15) + Diphosphate | cytosol | 2.7.7.41 | CN53_RS05135 | -
anteisopentadecanoyl-CDPdiacylglycerolsn-glycerol-3-phosphate 3-phosphatidyltransferase | CDP-1,2-dianteisopentadecanoylglycerol (12-methyl-tetradecanoyl, anteiso-C15) + Glycerol 3-phosphate => CMP + H+ + Phosphatidylglycerophosphate (12-methyl-tetradecanoyl, anteiso-C15) | cytosol | 2.7.8.5 | CN53_RS14785 | -
anteisopentadecanoyl-Phosphatidylglycerophosphate phosphohydrolase | H2O + Phosphatidylglycerophosphate (12-methyl-tetradecanoyl, anteiso-C15) => Phosphatidylglycerol (12-methyl-tetradecanoyl, anteiso-C15) + phosphate | cytosol | 3.1.3.27 | CN53_RS07890 | -
anteisoheptadecanoyl-glycerol-3-phosphate O-acyltransferase | fa12coa,Anteiso-C17:0 CoA Anteisoheptadecanoyl-CoA + Glycerol 3-phosphate => 1-anteisoheptadecanoyl-sn-glycerol 3-phosphate (14-methyl-hexadecanoyl, anteiso-C17) + CoA | cytosol | 2.3.1.15 | CN53_RS08005 and CN53_RS04105 | -
anteisoheptadecanoyl-1-acylglycerol-3-phosphate O-acyltransferase | 1-anteisoheptadecanoyl-sn-glycerol 3-phosphate (14-methyl-hexadecanoyl, anteiso-C17) + fa12coa,Anteiso-C17:0 CoA Anteisoheptadecanoyl-CoA => CoA + 1,2-dianteisoheptadecanoyl-sn-glycerol 3-phosphate (14-methyl-hexadecanoyl, anteiso-C17) | cytosol | 2.3.1.51 | CN53_RS11680 | -
anteisoheptadecanoyl-phosphatidate cytidylyltransferase | CTP + H+ + 1,2-dianteisoheptadecanoyl-sn-glycerol 3-phosphate (14-methyl-hexadecanoyl, anteiso-C17) => CDP-1,2-dianteisoheptadecanoylglycerol (14-methyl-hexadecanoyl, anteiso-C17) + Diphosphate | cytosol | 2.7.7.41 | CN53_RS05135 | -
anteisoheptadecanoyl-CDPdiacylglycerolsn-glycerol-3-phosphate 3-phosphatidyltransferase | CDP-1,2-dianteisoheptadecanoylglycerol (14-methyl-hexadecanoyl, anteiso-C17) + Glycerol 3-phosphate => CMP + H+ + Phosphatidylglycerophosphate (14-methyl-hexadecanoyl, anteiso-C17) | cytosol | 2.7.8.5 | CN53_RS14785 | -
anteisoheptadecanoyl-Phosphatidylglycerophosphate phosphohydrolase | H2O + Phosphatidylglycerophosphate (14-methyl-hexadecanoyl, anteiso-C17) => Phosphatidylglycerol (14-methyl-hexadecanoyl, anteiso-C17) + phosphate | cytosol | 3.1.3.27 | CN53_RS07890 | -
anteisoheptadecanoyl-CDPdiacylglycerol-serine O-phosphatidyltransferase | CDP-1,2-dianteisoheptadecanoylglycerol (14-methyl-hexadecanoyl, anteiso-C17) + L-serine => CMP + H+ + Phosphatidylserine (14-methyl-hexadecanoyl, anteiso-C17) | cytosol | 2.7.8.8 | - | -
anteisoheptadecanoyl-phosphatidylserine decarboxylase | H+ + Phosphatidylserine (14-methyl-hexadecanoyl, anteiso-C17) => CO2 + Phosphatidylethanolamine (14-methyl-hexadecanoyl, anteiso-C17) | cytosol | 4.1.1.65 | - | -
anteisoheptadecanoyl-phosphatidic acid phosphatase | H2O + 1,2-dianteisoheptadecanoyl-sn-glycerol 3-phosphate (14-methyl-hexadecanoyl, anteiso-C17) => 1,2-Dianteisoheptadecanoyl-sn-glycerol + phosphate | cytosol | 3.1.3.4 | - | -
anteisoheptadecanoyl-UDP-glucosyltransferase (monoglucosyl) | 1,2-Dianteisoheptadecanoyl-sn-glycerol + UDPglucose <=> H+ + Monoglucosyl-1,2 dianteisoheptadecanoylglycerol + UDP | cytosol | - | - | -
anteisoheptadecanoyl-UDP-glucosyltransferase (diglucosyl) | Monoglucosyl-1,2 dianteisoheptadecanoylglycerol + UDPglucose <=> Diglucosyl-1,2 dianteisoheptadecanoylglycerol + H+ + UDP | cytosol | - | - | -
anteisoheptadecanoyl-Diacylglycerol kinase | 1,2-Dianteisoheptadecanoyl-sn-glycerol + ATP => ADP + H+ + 1,2-dianteisoheptadecanoyl-sn-glycerol 3-phosphate (14-methyl-hexadecanoyl, anteiso-C17) | cytosol | 2.7.1.107 | CN53_RS08610 | -
isotetradecanoyl-glycerol-3-phosphate O-acyltransferase | Glycerol 3-phosphate + H+ + fa1coa,Iso-C14:0 CoA Isotetradecanoyl-CoA => 1-isotetradecanoyl-sn-glycerol 3-phosphate (12-methyl-tridecanoyl, iso-C14) + CoA | cytosol | 2.3.1.15 | CN53_RS04105 and CN53_RS08005 | -
isotetradecanoyl-1-acylglycerol-3-phosphate O-acyltransferase | 1-isotetradecanoyl-sn-glycerol 3-phosphate (12-methyl-tridecanoyl, iso-C14) + fa1coa,Iso-C14:0 CoA Isotetradecanoyl-CoA => CoA + H+ + 1,2-diisotetradecanoyl-sn-glycerol 3-phosphate (12-methyl-tridecanoyl, iso-C14) | cytosol | 2.3.1.51 | CN53_RS11680 | -
isotetradecanoyl-phosphatidate cytidylyltransferase | CTP + H+ + 1,2-diisotetradecanoyl-sn-glycerol 3-phosphate (12-methyl-tridecanoyl, iso-C14) => CDP-1,2-diisotetradecanoylglycerol (12-methyl-tridecanoyl, iso-C14) + Diphosphate | cytosol | 2.7.7.41 | CN53_RS05135 | -
isotetradecanoyl-CDPdiacylglycerolsn-glycerol-3-phosphate 3-phosphatidyltransferase | CDP-1,2-diisotetradecanoylglycerol (12-methyl-tridecanoyl, iso-C14) + Glycerol 3-phosphate => CMP + H+ + Phosphatidylglycerophosphate (12-methyltridecanoyl, iso-C14) | cytosol | 2.7.8.5 | CN53_RS14785 | -
isotetradecanoyl-Phosphatidylglycerophosphate phosphohydrolase | H2O + Phosphatidylglycerophosphate (12-methyltridecanoyl, iso-C14) => Phosphatidylglycerol (12-methyltridecanoyl, iso-C14) + phosphate | cytosol | 3.1.3.27 | CN53_RS07890 | -
isopentadecanoyl-glycerol-3-phosphate O-acyltransferase | Glycerol 3-phosphate + H+ + fa3coa,Iso-C15:0 CoA Isopentadecanoyl-CoA => 1-isopentadecanoyl-sn-glycerol 3-phosphate (13-methyl-tetradecanoyl, iso-C15) + CoA | cytosol | 2.3.1.15 | CN53_RS04105 and CN53_RS08005 | -
isopentadecanoyl-1-acylglycerol-3-phosphate O-acyltransferase | 1-isopentadecanoyl-sn-glycerol 3-phosphate (13-methyl-tetradecanoyl, iso-C15) + fa3coa,Iso-C15:0 CoA Isopentadecanoyl-CoA => CoA + H+ + 1,2-diisopentadecanoyl-sn-glycerol 3-phosphate (13-methyl-tetradecanoyl, iso-C15) | cytosol | 2.3.1.51 | CN53_RS11680 | -
isopentadecanoyl-phosphatidate cytidylyltransferase | CTP + H+ + 1,2-diisopentadecanoyl-sn-glycerol 3-phosphate (13-methyl-tetradecanoyl, iso-C15) => CDP-1,2-diisopentadecanoylglycerol (13-methyl-tetradecanoyl, iso-C15) + Diphosphate | cytosol | 2.7.7.41 | CN53_RS05135 | -
isopentadecanoyl-CDPdiacylglycerolsn-glycerol-3-phosphate 3-phosphatidyltransferase | CDP-1,2-diisopentadecanoylglycerol (13-methyl-tetradecanoyl, iso-C15) + Glycerol 3-phosphate => CMP + H+ + Phosphatidylglycerophosphate (13-methyltetradecanoyl, iso-C15) | cytosol | 2.7.8.5 | CN53_RS14785 | -
isopentadecanoyl-Phosphatidylglycerophosphate phosphohydrolase | H2O + Phosphatidylglycerophosphate (13-methyltetradecanoyl, iso-C15) => Phosphatidylglycerol (13-methyltetradecanoyl, iso-C15) + phosphate | cytosol | 3.1.3.27 | CN53_RS07890 | -
isohexadecanoyl-glycerol-3-phosphate O-acyltransferase | Glycerol 3-phosphate + H+ + fa6coa,Iso-C16:0 CoA Isohexadecanoyl-CoA => 1-isohexadecanoyl-sn-glycerol 3-phosphate (14-methyl-pentadecanoyl, iso-C16) + CoA | cytosol | 2.3.1.15 | CN53_RS04105 and CN53_RS08005 | -
isohexadecanoyl-1-acylglycerol-3-phosphate O-acyltransferase | 1-isohexadecanoyl-sn-glycerol 3-phosphate (14-methyl-pentadecanoyl, iso-C16) + fa6coa,Iso-C16:0 CoA Isohexadecanoyl-CoA => CoA + H+ + 1,2-diisohexadecanoyl-sn-glycerol 3-phosphate (14-methyl-pentadecanoyl, iso-C16) | cytosol | 2.3.1.51 | CN53_RS11680 | -
isohexadecanoyl-phosphatidate cytidylyltransferase | CTP + H+ + 1,2-diisohexadecanoyl-sn-glycerol 3-phosphate (14-methyl-pentadecanoyl, iso-C16) => CDP-1,2-diisohexadecanoylglycerol (14-methyl-pentadecanoyl, iso-C16) + Diphosphate | cytosol | 2.7.7.41 | CN53_RS05135 | -
isohexadecanoyl-CDPdiacylglycerolsn-glycerol-3-phosphate 3-phosphatidyltransferase | CDP-1,2-diisohexadecanoylglycerol (14-methyl-pentadecanoyl, iso-C16) + Glycerol 3-phosphate => CMP + H+ + Phosphatidylglycerophosphate (14-methylpentadecanoyl, iso-C16) | cytosol | 2.7.8.5 | CN53_RS14785 | -
isohexadecanoyl-Phosphatidylglycerophosphate phosphohydrolase | H2O + Phosphatidylglycerophosphate (14-methylpentadecanoyl, iso-C16) => Phosphatidylglycerol (14-methylpentadecanoyl, iso-C16) + phosphate | cytosol | 3.1.3.27 | CN53_RS07890 | -
isoheptadecanoyl-glycerol-3-phosphate O-acyltransferase | Glycerol 3-phosphate + fa11coa, Iso-C17:0 CoA Isoheptadecanoyl-CoA => 1-isoheptadecanoyl-sn-glycerol 3-phosphate (15-methyl-hexadecanoyl, iso-C17) + CoA | cytosol | 2.3.1.15 | CN53_RS04105 and CN53_RS08005 | -
isoheptadecanoyl-1-acylglycerol-3-phosphate O-acyltransferase | 1-isoheptadecanoyl-sn-glycerol 3-phosphate (15-methyl-hexadecanoyl, iso-C17) + fa11coa, Iso-C17:0 CoA Isoheptadecanoyl-CoA => CoA + 1,2-diisoheptadecanoyl-sn-glycerol 3-phosphate (15-methyl-hexadecanoyl, iso-C17) | cytosol | 2.3.1.51 | CN53_RS11680 | -
isoheptadecanoyl-phosphatidate cytidylyltransferase | CTP + H+ + 1,2-diisoheptadecanoyl-sn-glycerol 3-phosphate (15-methyl-hexadecanoyl, iso-C17) => CDP-1,2-diisoheptadecanoylglycerol (15-methyl-hexadecanoyl, iso-C17) + Diphosphate | cytosol | 2.7.7.41 | CN53_RS05135 | -
isoheptadecanoyl-CDPdiacylglycerolsn-glycerol-3-phosphate 3-phosphatidyltransferase | CDP-1,2-diisoheptadecanoylglycerol (15-methyl-hexadecanoyl, iso-C17) + Glycerol 3-phosphate => CMP + H+ + Phosphatidylglycerophosphate (15-methyl-hexadecanoyl, iso-C17) | cytosol | 2.7.8.5 | CN53_RS14785 | -
isoheptadecanoyl-Phosphatidylglycerophosphate phosphohydrolase | H2O + Phosphatidylglycerophosphate (15-methyl-hexadecanoyl, iso-C17) => Phosphatidylglycerol (15-methyl-hexadecanoyl, iso-C17) + phosphate | cytosol | 3.1.3.27 | CN53_RS07890 | -
isoheptadecanoyl-CDPdiacylglycerol-serine O-phosphatidyltransferase | CDP-1,2-diisoheptadecanoylglycerol (15-methyl-hexadecanoyl, iso-C17) + L-serine => CMP + H+ + Phosphatidylserine (15-methyl-hexadecanoyl, iso-C17) | cytosol | 2.7.8.8 | - | -
isoheptadecanoyl-phosphatidylserine decarboxylase | H+ + Phosphatidylserine (15-methyl-hexadecanoyl, iso-C17) => CO2 + Phosphatidylethanolamine (15-methyl-hexadecanoyl, iso-C17) | cytosol | 4.1.1.65 | - | -
isoheptadecanoyl-phosphatidic acid phosphatase | H2O + 1,2-diisoheptadecanoyl-sn-glycerol 3-phosphate (15-methyl-hexadecanoyl, iso-C17) => 1,2-Diisoheptadecanoyl-sn-glycerol + phosphate | cytosol | 3.1.3.4 | - | -
isoheptadecanoyl-Diacylglycerol kinase | 1,2-Diisoheptadecanoyl-sn-glycerol + ATP => ADP + H+ + 1,2-diisoheptadecanoyl-sn-glycerol 3-phosphate (15-methyl-hexadecanoyl, iso-C17) | cytosol | 2.7.1.107 | CN53_RS08610 | -
glycerol-3-phosphate cytidylyltransferase | CTP + Glycerol 3-phosphate + H+ => CDPglycerol + Diphosphate | cytosol | 2.7.7.39 | - | -
Glycerol-3-Phosphate Dehydrogenase (NAD) | Glycerol 3-phosphate + NAD+ <=> Dihydroxyacetone phosphate + H+ + NADH | cytosol | 1.1.1.94 | CN53_RS14075 | -
glycerol-3-phosphate dehydrogenase (NADP) | Glycerol 3-phosphate + NADP+ => Dihydroxyacetone phosphate + H+ + NADPH | cytosol | 1.1.1.94 | CN53_RS14075 | -
glycerol 3 phosphate oxidase | Glycerol 3-phosphate + O2 => Dihydroxyacetone phosphate + Hydrogen peroxide | cytosol | 1.1.3.21 | CN53_RS14615 | -
apolipoprotein N acyl transferase | Acetyl-CoA + H2O + 2,3,4,5-Tetrahydrodipicolinate <=> N Acetyl L 2 amino 6 oxopimelate + CoA | cytosol | 2.3.1.- | 760744.3.79.peg | -
diacylglycerol kinase (n-C12:0) | 1,2-Diacyl-sn-glycerol (didodecanoyl, n-C12:0) + ATP => ADP + H+ + 1,2-didodecanoyl-sn-glycerol 3-phosphate | cytosol | 2.7.1.107 | CN53_RS08610 | -
diacylglycerol kinase (n-C14:0) | 1,2-Diacyl-sn-glycerol (ditetradecanoyl, n-C14:0) + ATP => ADP + H+ + 1,2-ditetradecanoyl-sn-glycerol 3-phosphate | cytosol | 2.7.1.107 | CN53_RS08610 | -
diacylglycerol kinase (n-C14:1) | 1,2-Diacyl-sn-glycerol (ditetradec-7-enoyl, n-C14:1) + ATP => ADP + H+ + 1,2-ditetradec-7-enoyl-sn-glycerol 3-phosphate | cytosol | 2.7.1.107 | CN53_RS08610 | -
diacylglycerol kinase (n-C16:0) | 1,2-Diacyl-sn-glycerol (dihexadecanoyl, n-C16:0) + ATP => ADP + H+ + 1,2-dihexadecanoyl-sn-glycerol 3-phosphate | cytosol | 2.7.1.107 | CN53_RS08610 | -
diacylglycerol kinase (n-C16:1) | 1,2-Diacyl-sn-glycerol (dihexadec-9-enoyl, n-C16:1) + ATP => ADP + H+ + 1,2-dihexadec-9-enoyl-sn-glycerol 3-phosphate | cytosol | 2.7.1.107 | CN53_RS08610 | -
diacylglycerol kinase (n-C18:1) | 1,2-Diacyl-sn-glycerol (dioctadec-11-enoyl, n-C18:1) + ATP => ADP + H+ + 1,2-dioctadec-11-enoyl-sn-glycerol 3-phosphate | cytosol | 2.7.1.107 | CN53_RS08610 | -
Glycerophosphodiester Phosphodiesterase (Glycerophosphocholine) | sn-Glycero-3-phosphocholine + H2O => Choline + Glycerol 3-phosphate + H+ | cytosol | 3.1.4.2, 3.1.4.46 | CN53_RS08735 | -
Glycerophosphodiester phosphodiesterase (Glycerophosphoethanolamine) | sn-Glycero-3-phosphoethanolamine + H2O => Ethanolamine + Glycerol 3-phosphate + H+ | cytosol | 3.1.4.46 | CN53_RS08735 | -
Glycerophosphodiester phosphodiesterase (Glycerophosphoglycerol) | Glycerophosphoglycerol + H2O => Glycerol 3-phosphate + Glycerol + H+ | cytosol | 3.1.4.46 | CN53_RS08735 | -
anteisopentadecanoyl-Diacylglycerol kinase | 1,2-Dianteisopentadecanoyl-sn-glycerol + ATP => ADP + H+ + 1,2-dianteisopentadecanoyl-sn-glycerol 3-phosphate (12-methyl-tetradecanoyl, anteiso-C15) | cytosol | 2.7.1.107 | CN53_RS08610 | -
isohexadecanoyl-Diacylglycerol kinase | 1,2-Diisohexadecanoyl-sn-glycerol + ATP => ADP + H+ + 1,2-diisohexadecanoyl-sn-glycerol 3-phosphate (14-methyl-pentadecanoyl, iso-C16) | cytosol | 2.7.1.107 | CN53_RS08610 | -
isopentadecanoyl-Diacylglycerol kinase | 1,2-Diisopentadecanoyl-sn-glycerol + ATP => ADP + H+ + 1,2-diisopentadecanoyl-sn-glycerol 3-phosphate (13-methyl-tetradecanoyl, iso-C15) | cytosol | 2.7.1.107 | CN53_RS08610 | -
isotetradecanoyl-Diacylglycerol kinase | 1,2-Diisotetradecanoyl-sn-glycerol + ATP => ADP + H+ + 1,2-diisotetradecanoyl-sn-glycerol 3-phosphate (12-methyl-tridecanoyl, iso-C14) | cytosol | 2.7.1.107 | CN53_RS08610 | -

Subsystem: Glycerophospholipid metabolism